mycolyl-arabinogalactan-peptidoglycan complex biosynthesis in an organism or community that the file does not name
Subsystem of azospira_genomic (mishakula-group/community_sampling), a genome-scale metabolic model of an organism or community that the file does not name. It holds 3 reactions and 1 gene.
The model file names no subsystems; reactions are grouped by the subsystem or pathway that their identifiers have in BiGG, VMH, KEGG or MetaCyc, so a group may be only a fragment of its pathway.

1. UDP-glucose 4-epimerase (oryzae_rxn00214_oryzae_c0_oryzae_c), EC 5.1.3.2
   UDP-glucose0 [oryzae_c] + 0.01 oryzae_rxn00214_oryzae_c0_oryzae_c upper bound [fraction_reaction] <-> UDP-galactose0 [oryzae_c] + 0.01 oryzae_rxn00214_oryzae_c0_oryzae_c lower bound [fraction_reaction]
   Genes: oryzae_NC_016616_1_396888_395890

2. UDP-N-acetyl-D-glucosamine 4-epimerase (oryzae_UAG4E_oryzae_c), EC 5.1.3.7
   UDP-N-acetylglucosamine0 [oryzae_c] + 0.01 oryzae_UAG4E_oryzae_c upper bound [fraction_reaction] <-> UDP-N-acetyl-D-galactosamine0 [oryzae_c] + 0.01 oryzae_UAG4E_oryzae_c lower bound [fraction_reaction]
   Genes: oryzae_NC_016616_1_396888_395890

3. dTDPglucose 4-epimerase (oryzae_rxn02138_oryzae_c0_oryzae_c), EC 5.1.3.2
   dTDPglucose0 [oryzae_c] + 0.01 oryzae_rxn02138_oryzae_c0_oryzae_c upper bound [fraction_reaction] <-> dTDP-galactose0 [oryzae_c] + 0.01 oryzae_rxn02138_oryzae_c0_oryzae_c lower bound [fraction_reaction]
   Genes: oryzae_NC_016616_1_396888_395890